A KEGG organism pathway
Organism: Scylla paramamosain (green mud crab) (Eukaryotes > Animals > other Arthropods > Crustaceans)
Projected from a reference pathway through KEGG orthologs, so not all of it need apply to this organism.
Only part of this genome's gene assignments is listed here.

## Reaction sequence 1 (genes listed for only part of it)
Step 1: IMP => N6-(1,2-Dicarboxyethyl)-AMP. GTP + IMP + L-Aspartate <=> GDP + Orthophosphate + N6-(1,2-Dicarboxyethyl)-AMP (R01135, EC 6.3.4.4). Catalysed by adenylosuccinate synthase: Adss (135093230).
Step 2: N6-(1,2-Dicarboxyethyl)-AMP => AMP. N6-(1,2-Dicarboxyethyl)-AMP <=> Fumarate + AMP (R01083, EC 4.3.2.2). Catalysed by adenylosuccinate lyase: Adsl (135104048).
Step 3: AMP <=> ADP. ATP + AMP <=> 2 ADP (R00127, EC 2.7.4.3). Catalysed by adenylate kinase: Ak6 (135111010). Alternatively: Nucleoside triphosphate + AMP <=> NDP + ADP (R00333, EC 2.7.4.10). Catalysed by nucleoside-triphosphate--adenylate kinase: Ak3 (135090902).
Step 4: ADP <=> ATP. Reaction R00331.

## Reaction sequence 2 (genes listed for only part of it)
Step 1: UDP <=> dUDP. dUDP + Thioredoxin disulfide + H2O <=> Thioredoxin + UDP (R02018, EC 1.17.4.1). Catalysed by ribonucleoside-diphosphate reductase subunit M1: RnrL (135104089); ribonucleoside-diphosphate reductase subunit M2: RnrS (135106500).
Step 2: dUDP <=> dUTP. Reaction R02331.
Step 3: dUTP => dUMP. dUTP + H2O <=> dUMP + Diphosphate (R02100, EC 3.6.1.23). Catalysed by dUTP diphosphatase: dUTPase (135092087).
Step 4: dUMP => dTMP. Reaction R02101 or R06613.
Step 5: dTMP => dTDP. ATP + dTMP <=> ADP + dTDP (R02094, EC 2.7.4.9). Catalysed by dTMP kinase: 135106508.
Step 6: dTDP <=> dTTP. Reaction R02093.

## Reaction sequence 3 (genes listed for only part of it)
Step 1: AMP => IMP. Reaction R00181.
Step 2: IMP => Inosine. IMP + H2O <=> Inosine + Orthophosphate (R01126, EC 3.1.3.5). Catalysed by 5'-nucleotidase: 135104302.
Step 3: From the substrate of step 1: AMP => Adenosine. AMP + H2O <=> Adenosine + Orthophosphate (R00183, EC 3.1.3.5). Catalysed by 5'-nucleotidase: 135104302.
Step 4: Adenosine => Inosine. Adenosine + H2O <=> Inosine + Ammonia (R01560, EC 3.5.4.4). Catalysed by adenosine deaminase: 135090531.
Step 5: Inosine <=> Hypoxanthine. Reaction R01863.
Step 6: Hypoxanthine => Xanthine. Hypoxanthine + NAD+ + H2O <=> Xanthine + NADH + H+ (R01768, EC 1.17.1.4). Catalysed by xanthine dehydrogenase/oxidase: 135090279. Alternatively: Hypoxanthine + Oxygen + H2O <=> Xanthine + Hydrogen peroxide (R01769, EC 1.17.3.2). Catalysed by xanthine dehydrogenase/oxidase: 135090279.
Step 7: Xanthine => Urate. Xanthine + NAD+ + H2O <=> Urate + NADH + H+ (R02103, EC 1.17.1.4). Catalysed by xanthine dehydrogenase/oxidase: 135090279. Alternatively: Xanthine + H2O + Oxygen <=> Urate + Hydrogen peroxide (R02107, EC 1.17.3.2). Catalysed by xanthine dehydrogenase/oxidase: 135090279.

## Reaction sequence 4 (genes listed for only part of it)
Step 1: ADP => dADP. dADP + Thioredoxin disulfide + H2O <=> Thioredoxin + ADP (R02017, EC 1.17.4.1). Catalysed by ribonucleoside-diphosphate reductase subunit M1: RnrL; ribonucleoside-diphosphate reductase subunit M2: RnrS.
Step 2: dADP <=> dATP. Reaction R01137.
Step 3: New starting compound: GDP => dGDP. dGDP + Thioredoxin disulfide + H2O <=> GDP + Thioredoxin (R02019, EC 1.17.4.1). Catalysed by ribonucleoside-diphosphate reductase subunit M1: RnrL; ribonucleoside-diphosphate reductase subunit M2: RnrS.
Step 4: dGDP <=> dGTP. Reaction R01857.
Step 5: New starting compound: CDP => dCDP. dCDP + Thioredoxin disulfide + H2O <=> Thioredoxin + CDP (R02024, EC 1.17.4.1). Catalysed by ribonucleoside-diphosphate reductase subunit M1: RnrL; ribonucleoside-diphosphate reductase subunit M2: RnrS.
Step 6: dCDP <=> dCTP. Reaction R02326.
Step 7: New starting compound: UDP <=> dUDP. Reaction R02018 (RnrL, RnrS), as in step 1 of reaction sequence 2.
Step 8: dUDP <=> dUTP. Reaction R02331.

## Reaction sequence 5 (genes listed for only part of it)
Step 1: UMP <=> UDP. ATP + UMP <=> ADP + UDP (R00158, EC 2.7.4.14). Catalysed by UMP-CMP kinase: Dak1 (135089716).
Step 2: UDP <=> UTP. Reaction R00156.
Step 3: UTP => CTP. ATP + UTP + Ammonia <=> ADP + Orthophosphate + CTP (R00571, EC 6.3.4.2). Catalysed by CTP synthase: Ctps (135102933). Alternatively: ATP + UTP + L-Glutamine + H2O <=> ADP + Orthophosphate + CTP + L-Glutamate (R00573, EC 6.3.4.2). Catalysed by CTP synthase: Ctps.
Step 4: CTP <=> CDP. Reaction R00570.

## Reaction sequence 6 (genes listed for only part of it)
Step 1: GMP => Guanosine. GMP + H2O <=> Guanosine + Orthophosphate (R01227, EC 3.1.3.5). Catalysed by 5'-nucleotidase: 135104302.
Step 2: Guanosine <=> Guanine. Reaction R02147.
Step 3: Guanine => Xanthine. Guanine + H2O <=> Xanthine + Ammonia (R01676, EC 3.5.4.3). Catalysed by guanine deaminase: 135110932.
Step 4: Xanthine => Urate. Reaction R02103 (135090279), as in step 7 of reaction sequence 3. Alternatively: Reaction R02107 (135090279), as in step 7 of reaction sequence 3.

## Further reactions
  Xanthosine 5'-phosphate => GMP. ATP + Xanthosine 5'-phosphate + Ammonia <=> AMP + Diphosphate + GMP (R01230, EC 6.3.5.2). Catalysed by GMP synthase (glutamine-hydrolysing): bur (135095427).
  Xanthosine 5'-phosphate => GMP. ATP + Xanthosine 5'-phosphate + L-Glutamine + H2O <=> AMP + Diphosphate + GMP + L-Glutamate (R01231, EC 6.3.5.2). Catalysed by GMP synthase (glutamine-hydrolysing): bur.
  ADP => AMP. ADP + H2O <=> AMP + Orthophosphate (R00122, EC 3.6.1.5). Catalysed by apyrase: 135098358.
  Adenine <=> AMP. AMP + Diphosphate <=> Adenine + 5-Phospho-alpha-D-ribose 1-diphosphate (R00190, EC 2.4.2.7). Catalysed by adenine phosphoribosyltransferase: Aprt (135115858).
  Hypoxanthine => IMP. IMP + Diphosphate <=> Hypoxanthine + 5-Phospho-alpha-D-ribose 1-diphosphate (R01132, EC 2.4.2.8). Catalysed by hypoxanthine phosphoribosyltransferase: 135113636.
  GDP => GMP. GDP + H2O <=> GMP + Orthophosphate (R00328, EC 3.6.1.5, 3.6.1.6). Catalysed by apyrase: 135098358; ectonucleoside triphosphate diphosphohydrolase 5/6: 135110513; soluble calcium-activated nucleotidase 1: 135092261.
  GMP => IMP. IMP + Ammonia + NADP+ <=> GMP + NADPH + H+ (R01134, EC 1.7.1.7). Catalysed by GMP reductase: 135100079.
  dGMP => Deoxyguanosine. dGMP + H2O <=> Deoxyguanosine + Orthophosphate (R01968, EC 3.1.3.5, 3.1.3.89). Catalysed by 5'-deoxynucleotidase: 135104662; 5'-nucleotidase: 135104302.
  Guanine => GMP. GMP + Diphosphate <=> Guanine + 5-Phospho-alpha-D-ribose 1-diphosphate (R01229, EC 2.4.2.8). Catalysed by hypoxanthine phosphoribosyltransferase: 135113636.
  CDP => CMP. CDP + H2O <=> CMP + Orthophosphate (R00514, EC 3.6.1.5). Catalysed by apyrase: 135098358.
  UMP => Uridine. UMP + H2O <=> Uridine + Orthophosphate (R00963, EC 3.1.3.5). Catalysed by 5'-nucleotidase: 135104302.
  Uridine => UMP. ATP + Uridine <=> ADP + UMP (R00964, EC 2.7.1.48). Catalysed by uridine kinase: l(2)k01209 (135106878).
  Uridine => UMP. GTP + Uridine <=> GDP + UMP (R00968, EC 2.7.1.48). Catalysed by uridine kinase: l(2)k01209.
  Uridine <=> Uracil. Uridine + Orthophosphate <=> Uracil + alpha-D-Ribose 1-phosphate (R01876, EC 2.4.2.3). Catalysed by uridine phosphorylase: 135113187.
  CMP => Cytidine. CMP + H2O <=> Cytidine + Orthophosphate (R00511, EC 3.1.3.5). Catalysed by 5'-nucleotidase: 135104302.
  Cytidine => CMP. ATP + Cytidine <=> ADP + CMP (R00513, EC 2.7.1.48). Catalysed by uridine kinase: l(2)k01209.
  CMP <=> CDP. ATP + CMP <=> ADP + CDP (R00512, EC 2.7.4.14). Catalysed by UMP-CMP kinase: Dak1.
  Cytidine => CMP. GTP + Cytidine <=> GDP + CMP (R00517, EC 2.7.1.48). Catalysed by uridine kinase: l(2)k01209.
  Cytidine => Uridine. Cytidine + H2O <=> Uridine + Ammonia (R01878, EC 3.5.4.5). Catalysed by cytidine deaminase: 135090762.
  dCTP => dCMP. dCTP + H2O <=> dCMP + Diphosphate (R01668, EC 3.6.1.12). Catalysed by dCTP diphosphatase: 135094824.
  dUMP => dUDP. ATP + dUMP <=> ADP + dUDP (R02098, EC 2.7.4.9). Catalysed by dTMP kinase: 135106508.
  dUMP => Deoxyuridine. dUMP + H2O <=> Deoxyuridine + Orthophosphate (R02102, EC 3.1.3.5, 3.1.3.89). Catalysed by 5'-deoxynucleotidase: 135104662; 5'-nucleotidase: 135104302.
  Deoxyuridine => dUMP. ATP + Deoxyuridine <=> ADP + dUMP (R02099, EC 2.7.1.21). Catalysed by thymidine kinase: 135095702.
  dCMP => Deoxycytidine. dCMP + H2O <=> Deoxycytidine + Orthophosphate (R01664, EC 3.1.3.5, 3.1.3.89). Catalysed by 5'-deoxynucleotidase: 135104662; 5'-nucleotidase: 135104302.
  dCMP <=> dCDP. ATP + dCMP <=> ADP + dCDP (R01665, EC 2.7.4.14). Catalysed by UMP-CMP kinase: Dak1.
  Deoxycytidine => Deoxyuridine. Deoxycytidine + H2O <=> Deoxyuridine + Ammonia (R02485, EC 3.5.4.5). Catalysed by cytidine deaminase: 135090762.
  dTMP => Thymidine. dTMP + H2O <=> Thymidine + Orthophosphate (R01569, EC 3.1.3.5, 3.1.3.89). Catalysed by 5'-deoxynucleotidase: 135104662; 5'-nucleotidase: 135104302.
  Thymidine => dTMP. ATP + Thymidine <=> ADP + dTMP (R01567, EC 2.7.1.21). Catalysed by thymidine kinase: 135095702.
  Thymidine <=> Thymine. Thymidine + Orthophosphate <=> Thymine + 2-Deoxy-D-ribose 1-phosphate (R01570, EC 2.4.2.4). Catalysed by thymidine phosphorylase: 135094410.
  dTDP => dTMP. dTDP + H2O <=> dTMP + Orthophosphate (R02092, EC 3.6.1.5). Catalysed by apyrase: 135098358.
  dTTP => dTDP. dTTP + H2O <=> dTDP + Orthophosphate (R02095, EC 3.6.1.5). Catalysed by apyrase: 135098358.
  Adenosine <=> AMP. ATP + Adenosine <=> ADP + AMP (R00185, EC 2.7.1.20). Catalysed by adenosine kinase: 135092489.
  Xanthine => Xanthosine 5'-phosphate. Xanthosine 5'-phosphate + Diphosphate <=> Xanthine + 5-Phospho-alpha-D-ribose 1-diphosphate (R02142, EC 2.4.2.8). Catalysed by hypoxanthine phosphoribosyltransferase: 135113636.
  Xanthosine 5'-phosphate => Xanthosine. Xanthosine 5'-phosphate + H2O <=> Xanthosine + Orthophosphate (R02719, EC 3.1.3.5). Catalysed by 5'-nucleotidase: 135104302.
  ATP => ADP. ATP + H2O <=> ADP + Orthophosphate (R00086, EC 3.6.1.15, 3.6.1.5). Catalysed by apyrase: 135098358; nucleoside-triphosphatase: 135093417.
  GTP => GDP. GTP + H2O <=> GDP + Orthophosphate (R00335, EC 3.6.1.5). Catalysed by apyrase: 135098358.
  UTP => UDP. UTP + H2O <=> UDP + Orthophosphate (R00159, EC 3.6.1.5). Catalysed by apyrase: 135098358.
  CTP => CDP. CTP + H2O <=> CDP + Orthophosphate (R00569, EC 3.6.1.5). Catalysed by apyrase: 135098358.
  XTP => Xanthosine 5'-phosphate. XTP + H2O <=> Xanthosine 5'-phosphate + Diphosphate (R02720, EC 3.6.1.66). Catalysed by XTP/dITP diphosphohydrolase: 135091771.
  dITP => 2'-Deoxyinosine 5'-phosphate. dITP + H2O <=> 2'-Deoxyinosine 5'-phosphate + Diphosphate (R03531, EC 3.6.1.66). Catalysed by XTP/dITP diphosphohydrolase: 135091771.
  2'-Deoxyinosine 5'-phosphate => Deoxyinosine. 2'-Deoxyinosine 5'-phosphate + H2O <=> Deoxyinosine + Orthophosphate (R12958, EC 3.1.3.5, 3.1.3.89). Catalysed by 5'-deoxynucleotidase: 135104662; 5'-nucleotidase: 135104302.
  ITP => IDP. ITP + H2O <=> IDP + Orthophosphate (R00719, EC 3.6.1.5). Catalysed by apyrase: 135098358.
  IDP => IMP. IDP + H2O <=> IMP + Orthophosphate (R00961, EC 3.6.1.5, 3.6.1.6). Catalysed by apyrase: 135098358; ectonucleoside triphosphate diphosphohydrolase 5/6: 135110513; soluble calcium-activated nucleotidase 1: 135092261.
  dAMP <=> dADP. ATP + dAMP <=> ADP + dADP (R01547, EC 2.7.4.3). Catalysed by adenylate kinase: Ak6.
  dAMP => Deoxyadenosine. dAMP + H2O <=> Deoxyadenosine + Orthophosphate (R02088, EC 3.1.3.5, 3.1.3.89). Catalysed by 5'-deoxynucleotidase: 135104662; 5'-nucleotidase: 135104302.
  Deoxyadenosine => Deoxyinosine. Deoxyadenosine + H2O <=> Deoxyinosine + Ammonia (R02556, EC 3.5.4.4). Catalysed by adenosine deaminase: 135090531.

This pathway is Nucleotide metabolism - Scylla paramamosain (green mud crab).
KEGG pathway sprm01232
Class: Pathway map

## Modules complete in this genome
  Adenine ribonucleotide biosynthesis, IMP => ADP,ATP (M00049)
  Pyrimidine deoxyribonucleotide biosynthesis, UDP => dTTP (M00938)
